Fischerella-sp-NIES-3754 (paromita98/RECONSTRUCTION-OF-GENOME-SCALE-METABOLIC-MODEL): (S)-lactate fermentation to propanoate, acetate and hydrogen
Organism: an organism or community that the file does not name
11 reactions and 5 genes.

1. acetyl-CoA:phosphate acetyltransferase, EC 2.3.1.8
   Phosphate + Acetyl-CoA <=> CoA + Acetylphosphate  (cytosol)
   KEGG R00230; MetaNetX MNXR103319

2. ATP:acetate phosphotransferase, EC 2.7.2.1
   ATP + Acetate <=> ADP + Acetylphosphate  (cytosol)
   Genes: NZ_AP017305_1_2369236_2368022
   KEGG R00315; MetaNetX MNXR95269

3. (S)-malate:NAD+ oxidoreductase, EC 1.1.1.37
   NAD + L-Malate <=> H+ + NADH + Oxaloacetate  (cytosol)
   Genes: NZ_AP017305_1_1055208_1056068
   KEGG R00342; MetaNetX MNXR101439

4. (S)-malate hydro-lyase (fumarate-forming), EC 4.2.1.2
   L-Malate <=> H2O + Fumarate  (cytosol)
   Genes: NZ_AP017305_1_2090462_2089098
   KEGG R01082; MetaNetX MNXR99705

5. fumarate reductase, EC 1.3.5.1
   Fumarate + Menaquinol 8 => Succinate + Menaquinone 8  (cytosol)

6. fumarate reductase complex (i.e. FRD, involved in anaerobic respiration, repressed in aerobic respiration), EC 1.3.5.1
   Succinate + Ubiquinone-8 => Fumarate + Ubiquinol-8  (cytosol)
   Genes: NZ_AP017305_1_199129_200775

7. fumarate reductase, EC 1.3.5.1
   Fumarate + 2-Demethylmenaquinol 8 => Succinate + 2-Demethylmenaquinone 8  (cytosol)

8. Succinic dehydrogenase, EC 1.3.5.1
   Succinate + Ubiquinone-6 => Fumarate + Ubiquinol-6  (cytosol)
   Genes: NZ_AP017305_1_199129_200775

9. succinate dehydrogenase (menaquinol 7:0 proton), EC 1.3.5.1
   Fumarate [cytosol] + mql7 [extracellular space] <=> Succinate [cytosol] + Menaquinone 7 [extracellular space]

10. succinate dehydrogenase (methylmenaquinol 7: 0proton), EC 1.3.5.1
   Fumarate [cytosol] + methymenaquinol 7 [extracellular space] => Succinate [cytosol] + methylmenaquinone 7 [extracellular space]

11. methylmalonyl-CoA carboxy-lyase, EC 4.1.1.9
   H+ + L-methylmalonyl-CoA => CO2 + Propionyl-CoA  (cytosol)
   Genes: NZ_AP017305_1_521548_522762